One subsystem of AGORA2 Pseudomonas putida S16, a genome-scale metabolic model of Pseudomonas putida S16, version 2.01: 14 reactions and 8 genes.
Reactions are grouped by the subsystem they have in other AGORA2 strains.

1. 1-deoxy-D-xylulose 5-phosphate synthase, EC 4.1.3.37
   Glyceraldehyde 3-phosphate + H+ + Pyruvate -> CO2 + 1-deoxy-D-xylulose 5-phosphate  (cytoplasm)
   Genes: 1042876.5.531.peg

2. 1-deoxy-D-xylulose reductoisomerase, reversible, EC 1.1.1.267
   1-deoxy-D-xylulose 5-phosphate + H+ + NADPH <-> 2-C-methyl-D-erythritol 4-phosphate + NADP+  (cytoplasm)
   Genes: PPS_RS06085

3. 2-C-methyl-D-erythritol 4-phosphate cytidylyltransferase, EC 2.7.7.60
   2-C-methyl-D-erythritol 4-phosphate + CTP + H+ -> 4-(cytidine 5-diphospho)-2-C-methyl-D-erythritol + Diphosphate  (cytoplasm)
   Genes: PPS_RS06165

4. 4-(cytidine 5-diphospho)-2-C-methyl-D-erythritol kinase, EC 2.7.1.148
   4-(cytidine 5-diphospho)-2-C-methyl-D-erythritol + ATP -> 2-phospho-4-(cytidine 5-diphospho)-2-C-methyl-D-erythritol + ADP + H+  (cytoplasm)
   Genes: PPS_RS03985

5. 2-C-methyl-D-erythritol 2,4-cyclodiphosphate synthase, EC 4.6.1.12
   2-phospho-4-(cytidine 5-diphospho)-2-C-methyl-D-erythritol -> 2-C-methyl-D-erythritol 2,4-cyclodiphosphate + CMP  (cytoplasm)
   Genes: PPS_RS06185

6. 2C-methyl-D-erythritol 2,4 cyclodiphosphate dehydratase, EC 1.17.7.1
   2-C-methyl-D-erythritol 2,4-cyclodiphosphate + NADH -> 1-hydroxy-2-methyl-2-(E)-butenyl 4-diphosphate + H2O + NAD+  (cytoplasm)
   Genes: PPS_RS04715

7. 1-hydroxy-2-methyl-2-(E)-butenyl 4-diphosphate reductase (dmpp), EC 1.17.1.2
   1-hydroxy-2-methyl-2-(E)-butenyl 4-diphosphate + H+ + NADH -> Dimethylallyl diphosphate + H2O + NAD+  (cytoplasm)
   Genes: PPS_RS03110

8. 4-hydroxy-3-methylbut-2-enyl diphosphate reductase (NADP), reversible, EC 1.17.1.2
   1-hydroxy-2-methyl-2-(E)-butenyl 4-diphosphate + H+ + NADPH <-> Dimethylallyl diphosphate + H2O + NADP+  (cytoplasm)
   Genes: PPS_RS03110

9. 1-hydroxy-2-methyl-2-(E)-butenyl 4-diphosphate reductase (ipdp), EC 1.17.1.2
   1-hydroxy-2-methyl-2-(E)-butenyl 4-diphosphate + H+ + NADH -> H2O + Isopentenyl diphosphate + NAD+  (cytoplasm)
   Genes: PPS_RS03110

10. all-trans-Heptaprenyltransferase, EC 2.5.1.90
   all-trans-Heptaprenyl diphosphate + Isopentenyl diphosphate -> all-trans-Octaprenyl diphosphate + Diphosphate  (cytoplasm)

11. trans-hexaprenyltranstransferase, EC 2.5.1.30
   all-trans-Hexaprenyl diphosphate + Isopentenyl diphosphate -> all-trans-Heptaprenyl diphosphate + Diphosphate  (cytoplasm)

12. Hexaprenyl-pyrophosphate-synthase, EC 2.5.1.83
   Farnesyl diphosphate + 3 Isopentenyl diphosphate -> all-trans-Hexaprenyl diphosphate + 3 Diphosphate  (cytoplasm)

13. isopentenyl-diphosphateNAD(P)+ oxidoreductase, EC 1.17.1.2
   1-hydroxy-2-methyl-2-(E)-butenyl 4-diphosphate + H+ + NADPH -> H2O + Isopentenyl diphosphate + NADP+  (cytoplasm)
   Genes: PPS_RS03110

14. solanesyl-diphosphate:4-hydroxybenzoate nonaprenyltransferase
   4-hydroxybenzoate + all-trans-Nonaprenyl diphosphate; solanesyl diphosphate <-> Nonaprenyl-4-hydroxybenzoate + Diphosphate  (cytoplasm)
   Genes: PPS_RS26615

Genes: PPS_RS03985, PPS_RS03110, PPS_RS06085, 1042876.5.531.peg, PPS_RS04715, PPS_RS06185, PPS_RS06165, PPS_RS26615

Subsystem: Terpenoid backbone biosynthesis